One subsystem of 525381.4 (emmamglass/PATHGENN), a genome-scale metabolic model of Streptococcus pneumoniae TCH8431/19A: 5 reactions and 6 genes.
The model file names no subsystems; reactions are grouped by the subsystem or pathway that their identifiers have in BiGG, VMH, KEGG or MetaCyc, so a group may be only a fragment of its pathway.
The model names genes by KEGG entries, such as spn:SP_0605. These are probably homologs, not this organism's own genes.

reaction | equation | compartment | EC | gene rule | PMID
Fructose-Bisphosphate Aldolase, Putative | Glycerone-phosphate + Glyceraldehyde3-phosphate <-> D-fructose-1,6-bisphosphate | cytosol | 4.1.2.13 | spn:SP_0605 | -
Phosphofructokinase | ATP + D-fructose-6-phosphate <-> ADP + H+ + D-fructose-1,6-bisphosphate | cytosol | 2.7.1.11 | spnn:T308_06120 | -
(2S)-Lactyl-2-Diphospho-5'-Guanosine:7,8-Didemethyl-8-Hydroxy-5-Deazariboflavin Lactylphosphotransferase | 7,8-didemethyl-8-hydroxy-5-deazariboflavin + lactyl-(2)-diphospho-(5')-guanosine -> 10-[(2S,3S,4R)-5-{[(1S)-1-carboxylatoethyl phosphonato]oxy}-2,3,4-trihydroxypentyl]-8-hydroxy- 2,4-dioxo-2H,3H,4H,10H-pyrimido[4,5-b]quinolin-3-ide + H+ + GMP | cytosol | 2.7.8.28 | gah:GAH_01892 | -
5,10-methylenetetrahydromethanopterin:glycine hydroxymethyltransferase | H4MPT + L-Serine <-> 5,10-Methylenetetrahydromethanopterin + H2O + Glycine | cytosol | 2.1.2.-, 2.1.2.1 | fnc:HMPREF0946_01282 or snt:SPT_1076 | -
D-Arabino-Hex-3-Ulose-6-Phosphate Isomerase | D-arabino-6-Phospho-hex-3-ulose <-> D-fructose-6-phosphate | cytosol | 5.3.1.27 | erb:A4V01_19470 | -

Genes: spn:SP_0605, gah:GAH_01892, fnc:HMPREF0946_01282, snt:SPT_1076, erb:A4V01_19470, spnn:T308_06120

Subsystem: Methane metabolism